Pathway: Glycine, serine and threonine metabolism - Actinobacillus genomosp. 2
KEGG pathway agk00260
Organism: Actinobacillus genomosp. 2 (Prokaryotes > Bacteria > other Gammaproteobacteria > Actinobacillus)
Genes are placed on KEGG's reference pathway by orthology. The organism may not use every step.
Class: Metabolism > Amino acid metabolism

[Threonine biosynthesis, aspartate => homoserine => threonine (module M00018, complete in this genome)]
1. L-Aspartate => 4-Phospho-L-aspartate. ATP + L-Aspartate <=> ADP + 4-Phospho-L-aspartate (R00480, EC 2.7.2.4). Catalysed by bifunctional aspartokinase / homoserine dehydrogenase 1: thrA (NYR60_04125).
2. 4-Phospho-L-aspartate => L-Aspartate 4-semialdehyde. L-Aspartate 4-semialdehyde + Orthophosphate + NADP+ <=> 4-Phospho-L-aspartate + NADPH + H+ (R02291, EC 1.2.1.11). Catalysed by aspartate-semialdehyde dehydrogenase: asd (NYR60_00025).
3. L-Aspartate 4-semialdehyde <=> L-Homoserine. L-Homoserine + NAD+ <=> L-Aspartate 4-semialdehyde + NADH + H+ (R01773, EC 1.1.1.3). Catalysed by bifunctional aspartokinase / homoserine dehydrogenase 1: thrA. Alternatively: L-Homoserine + NADP+ <=> L-Aspartate 4-semialdehyde + NADPH + H+ (R01775, EC 1.1.1.3). Catalysed by bifunctional aspartokinase / homoserine dehydrogenase 1: thrA.
4. L-Homoserine => O-Phospho-L-homoserine. ATP + L-Homoserine <=> ADP + O-Phospho-L-homoserine (R01771, EC 2.7.1.39). Catalysed by homoserine kinase: thrB (NYR60_04130).
5. O-Phospho-L-homoserine => L-Threonine. O-Phospho-L-homoserine + H2O <=> L-Threonine + Orthophosphate (R01466, EC 4.2.3.1). Catalysed by threonine synthase: NYR60_04000, thrC (NYR60_08470).

[Serine biosynthesis, glycerate-3P => serine (module M00020, partly present)]
1. 3-Phospho-D-glycerate <=> 3-Phosphonooxypyruvate. 3-Phospho-D-glycerate + NAD+ <=> 3-Phosphonooxypyruvate + NADH + H+ (R01513, EC 1.1.1.95). Catalysed by D-3-phosphoglycerate dehydrogenase / 2-oxoglutarate reductase: serA (NYR60_08705).
2. 3-Phosphonooxypyruvate <=> O-Phospho-L-serine. Reaction R04173. No gene is listed for this step.
3. O-Phospho-L-serine => L-Serine. O-Phospho-L-serine + H2O <=> L-Serine + Orthophosphate (R00582, EC 3.1.3.3). Catalysed by phosphoserine phosphatase: serB (NYR60_00585).

[Further reactions]
  L-Aspartate 4-semialdehyde => L-2,4-Diaminobutanoate. L-Glutamate + L-Aspartate 4-semialdehyde <=> 2-Oxoglutarate + L-2,4-Diaminobutanoate (R06977, EC 2.6.1.76). Catalysed by diaminobutyrate-2-oxoglutarate transaminase: NYR60_05895.
  Glycine <=> L-Serine. 5,10-Methylenetetrahydrofolate + Glycine + H2O <=> Tetrahydrofolate + L-Serine (R00945, EC 2.1.2.1). Catalysed by glycine hydroxymethyltransferase: NYR60_01585.
  L-Serine => Pyruvate. L-Serine <=> Pyruvate + Ammonia (R00220, EC 4.3.1.19). Catalysed by threonine dehydratase: ilvA (NYR60_08690).
  L-2,4-Diaminobutanoate => 1,3-Diaminopropane. L-2,4-Diaminobutanoate <=> 1,3-Diaminopropane + CO2 (R07650, EC 4.1.1.86). Catalysed by L-2,4-diaminobutyrate decarboxylase: ddc (NYR60_05890).
  L-Threonine => 2-Oxobutanoate. L-Threonine <=> 2-Oxobutanoate + Ammonia (R00996, EC 4.3.1.19). Catalysed by threonine dehydratase: ilvA.
  L-Serine => Phosphatidylserine. CDP-diacylglycerol + L-Serine <=> CMP + Phosphatidylserine (R01800, EC 2.7.8.8). Catalysed by CDP-diacylglycerol---serine O-phosphatidyltransferase: pssA (NYR60_05565).
  D-Glycerate <=> Hydroxypyruvate. D-Glycerate + NAD+ <=> Hydroxypyruvate + NADH + H+ (R01388, EC 1.1.1.29). Catalysed by glycerate dehydrogenase: NYR60_09400.
  D-Glycerate => 2-Phospho-D-glycerate. D-Glycerate + ATP <=> 2-Phospho-D-glycerate + ADP (R08572, EC 2.7.1.165). Catalysed by glycerate 2-kinase: NYR60_04820.

[Modules complete in this genome]
  Threonine biosynthesis, aspartate => homoserine => threonine (M00018)
